NAD de novo biosynthesis IV (anaerobic) in an organism or community that the file does not name
Subsystem of L_lactis_NZ9000 (DriesClose/Validation-PaRMMoSaHN), a genome-scale metabolic model of an organism or community that the file does not name. It holds 3 reactions and 2 genes.

1. ATP:nicotinamide-nucleotide adenylyltransferase (rxn00105_c0), EC 2.7.7.18
   ATP + Nicotinamide ribonucleotide ⇌ PPi + NAD  (cytosol)
   Genes: KDHFCO_07675
   KEGG R00137; MetaNetX MNXR95841

2. ATP:nicotinamide-nucleotide adenylyltransferase (rxn02155_c0), EC 2.7.7.18
   ATP + Nicotinate ribonucleotide ⇌ PPi + Deamido-NAD  (cytosol)
   Genes: KDHFCO_07675
   KEGG R03005; MetaNetX MNXR101978

3. deamido-NAD+:ammonia ligase (AMP-forming) (rxn00138_c0), EC 6.3.1.5
   ATP + NH3 + Deamido-NAD → PPi + 2 H+ + NAD + AMP  (cytosol)
   Genes: KDHFCO_07655
   KEGG R00189; MetaNetX MNXR101897